# Fatty acid biosynthesis - Vibrio cholerae O1 LMA3984-4
KEGG pathway vcl00061
Organism: Vibrio cholerae O1 LMA3984-4 (Prokaryotes > Bacteria > other Gammaproteobacteria > Vibrio)
Projected from a reference pathway through KEGG orthologs, so not all of it need apply to this organism.
Class: Metabolism > Lipid metabolism

[Fatty acid biosynthesis, elongation (module M00083, complete in this genome)]
1) Acetyl-[acyl-carrier protein] + Malonyl-[acyl-carrier protein] => Acetoacetyl-[acp]. Acetyl-[acyl-carrier protein] + Malonyl-[acyl-carrier protein] <=> Acetoacetyl-[acp] + CO2 + Acyl-carrier protein (R04355, EC 2.3.1.179, 2.3.1.41). Catalysed by 3-oxoacyl-[acyl-carrier-protein] synthase I: VCLMA_A1843; 3-oxoacyl-[acyl-carrier-protein] synthase II: VCLMA_A1758.
2) Acetoacetyl-[acp] <=> (3R)-3-Hydroxybutanoyl-[acyl-carrier protein]. (3R)-3-Hydroxybutanoyl-[acyl-carrier protein] + NADP+ <=> Acetoacetyl-[acp] + NADPH + H+ (R04533, EC 1.1.1.100). Catalysed by 3-oxoacyl-[acyl-carrier protein] reductase: VCLMA_A1760.
3) (3R)-3-Hydroxybutanoyl-[acyl-carrier protein] <=> But-2-enoyl-[acyl-carrier protein]. (3R)-3-Hydroxybutanoyl-[acyl-carrier protein] <=> But-2-enoyl-[acyl-carrier protein] + H2O (R04428, EC 4.2.1.59). Catalysed by 3-hydroxyacyl-[acyl-carrier protein] dehydratase / trans-2-decenoyl-[acyl-carrier protein] isomerase: VCLMA_A1284; 3-hydroxyacyl-[acyl-carrier-protein] dehydratase: VCLMA_A1972.
4) But-2-enoyl-[acyl-carrier protein] <=> Butyryl-[acp]. Butyryl-[acp] + NAD+ <=> But-2-enoyl-[acyl-carrier protein] + NADH + H+ (R04429, EC 1.3.1.9). Catalysed by enoyl-[acyl-carrier protein] reductase / trans-2-enoyl-CoA reductase (NAD+): VCLMA_A1521, VCLMA_B0566.
5) Butyryl-[acp] + Malonyl-[acyl-carrier protein] => 3-Oxohexanoyl-[acp]. Butyryl-[acp] + Malonyl-[acyl-carrier protein] <=> 3-Oxohexanoyl-[acp] + CO2 + Acyl-carrier protein (R04952, EC 2.3.1.179, 2.3.1.41). Catalysed by 3-oxoacyl-[acyl-carrier-protein] synthase I: VCLMA_A1843; 3-oxoacyl-[acyl-carrier-protein] synthase II: VCLMA_A1758.
6) 3-Oxohexanoyl-[acp] <=> (3R)-3-Hydroxyhexanoyl-[acyl-carrier protein]. (3R)-3-Hydroxyhexanoyl-[acyl-carrier protein] + NADP+ <=> 3-Oxohexanoyl-[acp] + NADPH + H+ (R04953, EC 1.1.1.100). Catalysed by 3-oxoacyl-[acyl-carrier protein] reductase: VCLMA_A1760.
7) (3R)-3-Hydroxyhexanoyl-[acyl-carrier protein] <=> trans-Hex-2-enoyl-[acp]. (3R)-3-Hydroxyhexanoyl-[acyl-carrier protein] <=> trans-Hex-2-enoyl-[acp] + H2O (R04954, EC 4.2.1.59). Catalysed by 3-hydroxyacyl-[acyl-carrier protein] dehydratase / trans-2-decenoyl-[acyl-carrier protein] isomerase: VCLMA_A1284; 3-hydroxyacyl-[acyl-carrier-protein] dehydratase: VCLMA_A1972.
8) trans-Hex-2-enoyl-[acp] <=> Hexanoyl-[acp]. Hexanoyl-[acp] + NAD+ <=> trans-Hex-2-enoyl-[acp] + NADH + H+ (R04955, EC 1.3.1.9). Catalysed by enoyl-[acyl-carrier protein] reductase / trans-2-enoyl-CoA reductase (NAD+): VCLMA_A1521, VCLMA_B0566.
9) Hexanoyl-[acp] + Malonyl-[acyl-carrier protein] => 3-Oxooctanoyl-[acp]. Hexanoyl-[acp] + Malonyl-[acyl-carrier protein] <=> 3-Oxooctanoyl-[acp] + CO2 + Acyl-carrier protein (R04957, EC 2.3.1.179, 2.3.1.41). Catalysed by 3-oxoacyl-[acyl-carrier-protein] synthase I: VCLMA_A1843; 3-oxoacyl-[acyl-carrier-protein] synthase II: VCLMA_A1758.
10) 3-Oxooctanoyl-[acp] <=> (3R)-3-Hydroxyoctanoyl-[acyl-carrier protein]. (3R)-3-Hydroxyoctanoyl-[acyl-carrier protein] + NADP+ <=> 3-Oxooctanoyl-[acp] + NADPH + H+ (R04536, EC 1.1.1.100). Catalysed by 3-oxoacyl-[acyl-carrier protein] reductase: VCLMA_A1760.
11) (3R)-3-Hydroxyoctanoyl-[acyl-carrier protein] <=> trans-Oct-2-enoyl-[acp]. (3R)-3-Hydroxyoctanoyl-[acyl-carrier protein] <=> trans-Oct-2-enoyl-[acp] + H2O (R04537, EC 4.2.1.59). Catalysed by 3-hydroxyacyl-[acyl-carrier protein] dehydratase / trans-2-decenoyl-[acyl-carrier protein] isomerase: VCLMA_A1284; 3-hydroxyacyl-[acyl-carrier-protein] dehydratase: VCLMA_A1972.
12) trans-Oct-2-enoyl-[acp] <=> Octanoyl-[acp]. Octanoyl-[acp] + NAD+ <=> trans-Oct-2-enoyl-[acp] + NADH + H+ (R04958, EC 1.3.1.9). Catalysed by enoyl-[acyl-carrier protein] reductase / trans-2-enoyl-CoA reductase (NAD+): VCLMA_A1521, VCLMA_B0566.
13) Octanoyl-[acp] + Malonyl-[acyl-carrier protein] => 3-Oxodecanoyl-[acp]. Octanoyl-[acp] + Malonyl-[acyl-carrier protein] <=> 3-Oxodecanoyl-[acp] + CO2 + Acyl-carrier protein (R04960, EC 2.3.1.179, 2.3.1.41). Catalysed by 3-oxoacyl-[acyl-carrier-protein] synthase I: VCLMA_A1843; 3-oxoacyl-[acyl-carrier-protein] synthase II: VCLMA_A1758.
14) 3-Oxodecanoyl-[acp] <=> (3R)-3-Hydroxydecanoyl-[acyl-carrier protein]. (3R)-3-Hydroxydecanoyl-[acyl-carrier protein] + NADP+ <=> 3-Oxodecanoyl-[acp] + NADPH (R04534, EC 1.1.1.100). Catalysed by 3-oxoacyl-[acyl-carrier protein] reductase: VCLMA_A1760.
15) (3R)-3-Hydroxydecanoyl-[acyl-carrier protein] <=> trans-Dec-2-enoyl-[acp]. (3R)-3-Hydroxydecanoyl-[acyl-carrier protein] <=> trans-Dec-2-enoyl-[acp] + H2O (R04535, EC 4.2.1.59). Catalysed by 3-hydroxyacyl-[acyl-carrier protein] dehydratase / trans-2-decenoyl-[acyl-carrier protein] isomerase: VCLMA_A1284; 3-hydroxyacyl-[acyl-carrier-protein] dehydratase: VCLMA_A1972.
16) trans-Dec-2-enoyl-[acp] <=> Decanoyl-[acp]. Decanoyl-[acp] + NAD+ <=> trans-Dec-2-enoyl-[acp] + NADH + H+ (R04961, EC 1.3.1.9). Catalysed by enoyl-[acyl-carrier protein] reductase / trans-2-enoyl-CoA reductase (NAD+): VCLMA_A1521, VCLMA_B0566.
17) Decanoyl-[acp] + Malonyl-[acyl-carrier protein] => 3-Oxododecanoyl-[acp]. Decanoyl-[acp] + Malonyl-[acyl-carrier protein] <=> 3-Oxododecanoyl-[acp] + CO2 + Acyl-carrier protein (R04963, EC 2.3.1.179, 2.3.1.41). Catalysed by 3-oxoacyl-[acyl-carrier-protein] synthase I: VCLMA_A1843; 3-oxoacyl-[acyl-carrier-protein] synthase II: VCLMA_A1758.
18) 3-Oxododecanoyl-[acp] <=> (3R)-3-Hydroxydodecanoyl-[acyl-carrier protein]. (3R)-3-Hydroxydodecanoyl-[acyl-carrier protein] + NADP+ <=> 3-Oxododecanoyl-[acp] + NADPH + H+ (R04964, EC 1.1.1.100). Catalysed by 3-oxoacyl-[acyl-carrier protein] reductase: VCLMA_A1760.
19) (3R)-3-Hydroxydodecanoyl-[acyl-carrier protein] <=> trans-Dodec-2-enoyl-[acp]. (3R)-3-Hydroxydodecanoyl-[acyl-carrier protein] <=> trans-Dodec-2-enoyl-[acp] + H2O (R04965, EC 4.2.1.59). Catalysed by 3-hydroxyacyl-[acyl-carrier protein] dehydratase / trans-2-decenoyl-[acyl-carrier protein] isomerase: VCLMA_A1284; 3-hydroxyacyl-[acyl-carrier-protein] dehydratase: VCLMA_A1972.
20) trans-Dodec-2-enoyl-[acp] <=> Dodecanoyl-[acyl-carrier protein]. Dodecanoyl-[acyl-carrier protein] + NAD+ <=> trans-Dodec-2-enoyl-[acp] + NADH + H+ (R04724, EC 1.3.1.9). Catalysed by enoyl-[acyl-carrier protein] reductase / trans-2-enoyl-CoA reductase (NAD+): VCLMA_A1521, VCLMA_B0566.
21) Dodecanoyl-[acyl-carrier protein] + Malonyl-[acyl-carrier protein] => 3-Oxotetradecanoyl-[acp]. Dodecanoyl-[acyl-carrier protein] + Malonyl-[acyl-carrier protein] <=> 3-Oxotetradecanoyl-[acp] + CO2 + Acyl-carrier protein (R04726, EC 2.3.1.179, 2.3.1.41). Catalysed by 3-oxoacyl-[acyl-carrier-protein] synthase I: VCLMA_A1843; 3-oxoacyl-[acyl-carrier-protein] synthase II: VCLMA_A1758.
22) 3-Oxotetradecanoyl-[acp] <=> (3R)-3-Hydroxytetradecanoyl-[acyl-carrier protein]. (3R)-3-Hydroxytetradecanoyl-[acyl-carrier protein] + NADP+ <=> 3-Oxotetradecanoyl-[acp] + NADPH + H+ (R04566, EC 1.1.1.100). Catalysed by 3-oxoacyl-[acyl-carrier protein] reductase: VCLMA_A1760.
23) (3R)-3-Hydroxytetradecanoyl-[acyl-carrier protein] <=> trans-Tetradec-2-enoyl-[acp]. (3R)-3-Hydroxytetradecanoyl-[acyl-carrier protein] <=> trans-Tetradec-2-enoyl-[acp] + H2O (R04568, EC 4.2.1.59). Catalysed by 3-hydroxyacyl-[acyl-carrier protein] dehydratase / trans-2-decenoyl-[acyl-carrier protein] isomerase: VCLMA_A1284; 3-hydroxyacyl-[acyl-carrier-protein] dehydratase: VCLMA_A1972.
24) trans-Tetradec-2-enoyl-[acp] <=> Tetradecanoyl-[acp]. Tetradecanoyl-[acp] + NAD+ <=> trans-Tetradec-2-enoyl-[acp] + NADH + H+ (R04966, EC 1.3.1.9). Catalysed by enoyl-[acyl-carrier protein] reductase / trans-2-enoyl-CoA reductase (NAD+): VCLMA_A1521, VCLMA_B0566.
25) Tetradecanoyl-[acp] + Malonyl-[acyl-carrier protein] => 3-Oxohexadecanoyl-[acp]. Tetradecanoyl-[acp] + Malonyl-[acyl-carrier protein] <=> 3-Oxohexadecanoyl-[acp] + CO2 + Acyl-carrier protein (R04968, EC 2.3.1.179, 2.3.1.41). Catalysed by 3-oxoacyl-[acyl-carrier-protein] synthase I: VCLMA_A1843; 3-oxoacyl-[acyl-carrier-protein] synthase II: VCLMA_A1758.
26) 3-Oxohexadecanoyl-[acp] <=> (3R)-3-Hydroxypalmitoyl-[acyl-carrier protein]. (3R)-3-Hydroxypalmitoyl-[acyl-carrier protein] + NADP+ <=> 3-Oxohexadecanoyl-[acp] + NADPH + H+ (R04543, EC 1.1.1.100). Catalysed by 3-oxoacyl-[acyl-carrier protein] reductase: VCLMA_A1760.
27) (3R)-3-Hydroxypalmitoyl-[acyl-carrier protein] <=> trans-Hexadec-2-enoyl-[acp]. (3R)-3-Hydroxypalmitoyl-[acyl-carrier protein] <=> trans-Hexadec-2-enoyl-[acp] + H2O (R04544, EC 4.2.1.59). Catalysed by 3-hydroxyacyl-[acyl-carrier protein] dehydratase / trans-2-decenoyl-[acyl-carrier protein] isomerase: VCLMA_A1284; 3-hydroxyacyl-[acyl-carrier-protein] dehydratase: VCLMA_A1972.
28) trans-Hexadec-2-enoyl-[acp] <=> Hexadecanoyl-[acp]. Hexadecanoyl-[acp] + NAD+ <=> trans-Hexadec-2-enoyl-[acp] + NADH + H+ (R04969, EC 1.3.1.9). Catalysed by enoyl-[acyl-carrier protein] reductase / trans-2-enoyl-CoA reductase (NAD+): VCLMA_A1521, VCLMA_B0566.

[Fatty acid biosynthesis, initiation (module M00082, complete in this genome)]
1) Acetyl-CoA <=> Malonyl-CoA. ATP + Acetyl-CoA + HCO3- <=> ADP + Orthophosphate + Malonyl-CoA (R00742, EC 6.4.1.2). Catalysed by acetyl-CoA carboxylase, biotin carboxylase subunit: VCLMA_A0259; acetyl-CoA carboxylase carboxyl transferase subunit alpha: VCLMA_A1967; acetyl-CoA carboxylase carboxyl transferase subunit beta: VCLMA_A0857; acetyl-CoA carboxylase biotin carboxyl carrier protein: VCLMA_A0260.
2) Malonyl-CoA => Malonyl-[acyl-carrier protein]. Malonyl-CoA + Acyl-carrier protein <=> CoA + Malonyl-[acyl-carrier protein] (R01626, EC 2.3.1.39). Catalysed by [acyl-carrier-protein] S-malonyltransferase: VCLMA_A1761.
3) From the substrate of step 1: Acetyl-CoA => Acetyl-[acyl-carrier protein]. Reaction R01624. No gene is listed for this step.
4) Acetyl-[acyl-carrier protein] + Malonyl-[acyl-carrier protein] => Acetoacetyl-[acp]. Reaction R04355 (VCLMA_A1843, VCLMA_A1758), as in step 1 of module M00083.
- Alternative to steps 3-4: Acetyl-CoA + Malonyl-[acyl-carrier protein] => Acetoacetyl-[acp]. Acetyl-CoA + Malonyl-[acyl-carrier protein] <=> Acetoacetyl-[acp] + CoA + CO2 (R10707, EC 2.3.1.180). Catalysed by 3-oxoacyl-[acyl-carrier-protein] synthase III: VCLMA_A1762, VCLMA_B0533.

[Further reactions]
- Hexadecanoic acid => Palmitoyl-CoA. ATP + Hexadecanoic acid + CoA <=> AMP + Palmitoyl-CoA + Diphosphate (R01280, EC 6.2.1.3). Catalysed by long-chain-fatty-acid---CoA ligase: VCLMA_A1725, VCLMA_A2052, VCLMA_A2186.
- Acyl-[acyl-carrier protein] + Malonyl-[acyl-carrier protein] => 3-Oxoacyl-[acyl-carrier protein]. Acyl-[acyl-carrier protein] + Malonyl-[acyl-carrier protein] <=> 3-Oxoacyl-[acyl-carrier protein] + CO2 + Acyl-carrier protein (R02768, EC 2.3.1.179, 2.3.1.41). Catalysed by 3-oxoacyl-[acyl-carrier-protein] synthase I: VCLMA_A1843; 3-oxoacyl-[acyl-carrier-protein] synthase II: VCLMA_A1758.
- 3-Oxoacyl-[acyl-carrier protein] <=> (3R)-3-Hydroxyacyl-[acyl-carrier protein]. (3R)-3-Hydroxyacyl-[acyl-carrier protein] + NADP+ <=> 3-Oxoacyl-[acyl-carrier protein] + NADPH + H+ (R02767, EC 1.1.1.100). Catalysed by 3-oxoacyl-[acyl-carrier protein] reductase: VCLMA_A1760.
- (3R)-3-Hydroxyacyl-[acyl-carrier protein] <=> trans-2,3-Dehydroacyl-[acyl-carrier protein]. (3R)-3-Hydroxyacyl-[acyl-carrier protein] <=> trans-2,3-Dehydroacyl-[acyl-carrier protein] + H2O (R10208, EC 4.2.1.59). Catalysed by 3-hydroxyacyl-[acyl-carrier protein] dehydratase / trans-2-decenoyl-[acyl-carrier protein] isomerase: VCLMA_A1284; 3-hydroxyacyl-[acyl-carrier-protein] dehydratase: VCLMA_A1972.
- trans-2,3-Dehydroacyl-[acyl-carrier protein] <=> Acyl-[acyl-carrier protein]. Acyl-[acyl-carrier protein] + NAD+ <=> trans-2,3-Dehydroacyl-[acyl-carrier protein] + NADH + H+ (R01403, EC 1.3.1.9). Catalysed by enoyl-[acyl-carrier protein] reductase / trans-2-enoyl-CoA reductase (NAD+): VCLMA_A1521, VCLMA_B0566.
- Hexadecanoyl-[acp] + Malonyl-[acyl-carrier protein] => 3-Oxostearoyl-[acp]. Hexadecanoyl-[acp] + Malonyl-[acyl-carrier protein] <=> 3-Oxostearoyl-[acp] + Acyl-carrier protein + CO2 (R07762, EC 2.3.1.179, 2.3.1.41). Catalysed by 3-oxoacyl-[acyl-carrier-protein] synthase I: VCLMA_A1843; 3-oxoacyl-[acyl-carrier-protein] synthase II: VCLMA_A1758.
- 3-Oxostearoyl-[acp] <=> (3R)-3-Hydroxyoctadecanoyl-[acyl-carrier protein]. 3-Oxostearoyl-[acp] + NADPH + H+ <=> (3R)-3-Hydroxyoctadecanoyl-[acyl-carrier protein] + NADP+ (R07763, EC 1.1.1.100). Catalysed by 3-oxoacyl-[acyl-carrier protein] reductase: VCLMA_A1760.
- (3R)-3-Hydroxyoctadecanoyl-[acyl-carrier protein] <=> (2E)-Octadecenoyl-[acp]. (3R)-3-Hydroxyoctadecanoyl-[acyl-carrier protein] <=> (2E)-Octadecenoyl-[acp] + H2O (R07764, EC 2.3.1.-, 4.2.1.-). Catalysed by 3-hydroxyacyl-[acyl-carrier-protein] dehydratase: VCLMA_A1972.
- trans-Dec-2-enoyl-[acp] <=> cis-Dec-3-enoyl-[acp] (R07639, EC 5.3.3.14). Catalysed by 3-hydroxyacyl-[acyl-carrier protein] dehydratase / trans-2-decenoyl-[acyl-carrier protein] isomerase: VCLMA_A1284.
- Long-chain fatty acid => Long-chain acyl-CoA. ATP + Long-chain fatty acid + CoA <=> AMP + Diphosphate + Long-chain acyl-CoA (R00390, EC 6.2.1.3). Catalysed by long-chain-fatty-acid---CoA ligase: VCLMA_A1725, VCLMA_A2052, VCLMA_A2186.

[Compounds on the reference map, across all species]
Acetyl-CoA; Malonyl-CoA; Palmitoyl-CoA; Acyl-[acyl-carrier protein]; Acyl-carrier protein; Hexadecanoic acid; Malonate; Long-chain fatty acid; 3-Oxoacyl-[acyl-carrier protein]; trans-2,3-Dehydroacyl-[acyl-carrier protein]; (9Z)-Octadecenoic acid; Oleoyl-[acyl-carrier protein]; Malonyl-[acyl-carrier protein]; (3R)-3-Hydroxyacyl-[acyl-carrier protein]; Octadecanoic acid; Decanoic acid; Dodecanoic acid; Long-chain acyl-CoA; Acetyl-[acyl-carrier protein]; Octadecanoyl-[acyl-carrier protein]; cis-Dec-3-enoyl-[acp]; But-2-enoyl-[acyl-carrier protein]; (3R)-3-Hydroxybutanoyl-[acyl-carrier protein]; (3R)-3-Hydroxydecanoyl-[acyl-carrier protein]; (3R)-3-Hydroxyoctanoyl-[acyl-carrier protein]; (3R)-3-Hydroxypalmitoyl-[acyl-carrier protein]; (3R)-3-Hydroxytetradecanoyl-[acyl-carrier protein]; Dodecanoyl-[acyl-carrier protein]; Acetoacetyl-[acp]; Butyryl-[acp]; 3-Oxohexanoyl-[acp]; (3R)-3-Hydroxyhexanoyl-[acyl-carrier protein]; trans-Hex-2-enoyl-[acp]; Hexanoyl-[acp]; 3-Oxooctanoyl-[acp]; trans-Oct-2-enoyl-[acp]; Octanoyl-[acp]; 3-Oxodecanoyl-[acp]; trans-Dec-2-enoyl-[acp]; Decanoyl-[acp]; 3-Oxododecanoyl-[acp]; (3R)-3-Hydroxydodecanoyl-[acyl-carrier protein]; trans-Dodec-2-enoyl-[acp]; 3-Oxotetradecanoyl-[acp]; trans-Tetradec-2-enoyl-[acp]; Tetradecanoyl-[acp]; 3-Oxohexadecanoyl-[acp]; trans-Hexadec-2-enoyl-[acp]; Hexadecanoyl-[acp]; Octanoic acid; Tetradecanoic acid; (9Z)-Hexadecenoic acid; 3-Oxostearoyl-[acp]; (3R)-3-Hydroxyoctadecanoyl-[acyl-carrier protein]; (2E)-Octadecenoyl-[acp]; Hexadecenoyl-[acyl-carrier protein]; Long-chain acyl-[acyl-carrier protein]; n-7 Unsaturated acyl-[acyl-carrier protein]

[Modules complete in this genome]
- beta-Oxidation, acyl-CoA synthesis (M00086)
- Fatty acid biosynthesis, initiation (M00082)
- Fatty acid biosynthesis, elongation (M00083)

[Related pathways]
- Citrate cycle (TCA cycle); Fatty acid degradation; Mycolic acid biosynthesis; beta-Alanine metabolism; Glycerolipid metabolism; Glycerophospholipid metabolism; Pyruvate metabolism; Lipoic acid metabolism
